Path2Models BMID000000141624: Glycosaminoglycan degradation
Organism: Caldivirga maquilingensis (strain ATCC 700844 / DSM 13496 / JCM 10307 / IC-167)
1 reaction and 1 gene.
The model assigns no subsystems; reactions are grouped by the KEGG pathway of their KEGG reaction, so a group may be only a fragment of its pathway. Arrows are two-way because the pipeline did not curate directions.

- H2O + MNXM9339 <=> D-glucopyranuronate + MNXM9322 in the intracellular. MNXR17580_i (EC 3.2.1.31), encoded by CMAQ_RS07130 [Cmaq_1386]. KEGG R07818.